One subsystem of P2_A3 (Mvgnu/glyclact), a genome-scale metabolic model of an organism or community that the file does not name: 6 reactions and 10 genes.
The model file names no subsystems; reactions are grouped by the subsystem or pathway that their identifiers have in BiGG, VMH, KEGG or MetaCyc, so a group may be only a fragment of its pathway.

1. Nicotinamide ribonucleotide phosphohydrolase
   H2O + NMN -> Phosphate + N Ribosylnicotinamide  (cytosol)

2. Staphyloferrin A Mediated Iron Acquisition
   Fe2+ + Staphyloferrin A <-> Iron bound extracellular staphyloferrin A  (extracellular space)
   Genes: JCDJINHA_01481

3. Staphyloferrin B Mediated Iron Acquisition
   Fe2+ + Staphyloferrin B <-> Iron bound extracellular staphyloferrin B  (extracellular space)
   Genes: JCDJINHA_01481

4. Hydrogen peroxide reductase (thioredoxin), EC 1.11.1.15, 1.11.1.16
   Hydrogen peroxide + Reduced thioredoxin -> 2 H2O + Oxidized thioredoxin  (cytosol)
   Genes: JCDJINHA_02195 or JCDJINHA_02605 or JCDJINHA_03856 or (JCDJINHA_03856 and JCDJINHA_03965) or (JCDJINHA_03856 and JCDJINHA_04672) or (JCDJINHA_00880 and JCDJINHA_00881 and JCDJINHA_03965) or (JCDJINHA_00880 and JCDJINHA_00881 and JCDJINHA_04672) or (JCDJINHA_00881 and JCDJINHA_02504 and JCDJINHA_03965) or (JCDJINHA_00881 and JCDJINHA_02504 and JCDJINHA_04672)

5. GcvH-L complex ADP ribosylation
   N-Lipoyl gcvh-L protein + NAD+ -> N-Lipoyl ADP-ribose gcvh-L protein + Nicotinamide  (cytosol)

6. GcvH-L complex reverse ADP ribosylation
   N-Lipoyl ADP-ribose gcvh-L protein + H2O -> ADPribose + N-Lipoyl gcvh-L protein + H+  (cytosol)
   Genes: JCDJINHA_04139

Subsystem: Cofactor and Prosthetic Group Metabolism